One subsystem of AGORA2 Streptococcus salivarius PS4, a genome-scale metabolic model of Streptococcus salivarius PS4, version 2.01: 8 reactions and 9 genes.

1. Lysine biosynthesis AAA pathway 2/AcetylCoA to Lysine
   N2-Acetyl-L-aminoadipyl-delta-phosphate + Nicotinamide adenine dinucleotide phosphate - reduced -> N2-Acetyl-L-aminoadipate semialdehyde + Nicotinamide adenine dinucleotide phosphate + hydrogenphosphate  (cytosol)
   Genes: WP_002887890.1 or PS4_RS02010

2. N2-(D-1-carboxylethyl)-L-lysine:NADP+ oxidoreductase (L-lysine-forming)
   Water + Lysopine + Nicotinamide adenine dinucleotide phosphate <-> proton + L-lysine + Nicotinamide adenine dinucleotide phosphate - reduced + Pyruvate  (cytosol)
   Genes: WP_002887429.1 or PS4_RS00365

3. 4-hydroxy-tetrahydrodipicolinate synthase
   L-Aspartate 4-semialdehyde + Pyruvate <-> 4-hydroxy-tetrahydrodipicolinate + Water + proton  (cytosol)
   Genes: 1157946.4.393.peg

4. 4-hydroxy-tetrahydrodipicolinate reductase
   4-hydroxy-tetrahydrodipicolinate + proton + Nicotinamide adenine dinucleotide - reduced <-> Water + Nicotinamide adenine dinucleotide + 2,3,4,5-Tetrahydrodipicolinate  (cytosol)
   Genes: 1157946.4.1163.peg

5. L,L-diaminopimelate aminotransferase (irreversible)
   L-glutamate + Water + proton + 2,3,4,5-Tetrahydrodipicolinate -> LL-2,6-Diaminoheptanedioate + 2-Oxoglutarate  (cytosol)
   Genes: 1157946.4.1042.peg

6. Acetyl-L,L-diaminopimelate aminotransferase, EC 2.6.1.-
   2-Oxoglutarate + N6-Acetyl-LL-2,6-diaminoheptanedioate <-> N Acetyl L 2 amino 6 oxopimelate + L-glutamate  (cytosol)
   Genes: 1157946.4.1043.peg

7. 2,3,4,5-Tetrahydrodipicolinate conversion to L-2-Amino-6-oxopimelate (spontaneous)
   Water + proton + 2,3,4,5-Tetrahydrodipicolinate -> L-2-Amino-6-oxopimelate  (cytosol)

8. N-acetyl-L,L-diaminopimelate deacetylase irreversible
   Water + N6-Acetyl-LL-2,6-diaminoheptanedioate -> LL-2,6-Diaminoheptanedioate + Acetate  (cytosol)
   Genes: PS4_RS05420

Genes: 1157946.4.1042.peg, 1157946.4.1163.peg, 1157946.4.393.peg, WP_002887890.1, PS4_RS02010, 1157946.4.1043.peg, WP_002887429.1, PS4_RS00365, PS4_RS05420

Subsystem: Lysine metabolism